One subsystem of AGORA 1.03 Slackia exigua ATCC 700122, a genome-scale metabolic model of Slackia exigua ATCC 700122: 29 reactions and 1 gene.

1. 3-Deoxy-D-manno-octulosonate synthase
   D-Arabinose + pyruvate → 3-Deoxy-D-manno-2-octulosonate  (cytosol)
   Genes: unknown gene

2. 3-deoxy-manno-octulosonate cytidylyltransferase, EC 2.7.7.38
   CTP + 3-Deoxy-D-manno-2-octulosonate → CMP-3-deoxy-D-manno-octulosonate + Diphosphate  (cytosol)
   Genes: g.2778.peg.638

3. 3-deoxy-D-manno-octulosonic acid transferase
   CMP-3-deoxy-D-manno-octulosonate + KDO-lipid IV(A) ⇌ CMP + H+ + KDO(2)-lipid IV(A)  (cytosol)
   Genes: unknown gene

4. Endotoxin Synthesis (lauroyl transferase), EC 2.3.1.241
   Dodecanoyl-ACP (n-C12:0ACP) + KDO(2)-lipid IV(A) → acyl carrier protein + KDO(2)-lipid IV(A) with laurate  (cytosol)
   Genes: unknown gene

5. Endotoxin Synthesis (myristoyl transferase), EC 2.3.1.243
   KDO(2)-lipid IV(A) with laurate + Myristoyl-ACP (n-C14:0ACP) → acyl carrier protein + KDO(2)-lipid (A)  (cytosol)
   Genes: unknown gene

6. heptosyltransferase I (LPS core synthesis), EC 2.4
   ADP-L-glycero-D-manno-heptose + KDO(2)-lipid (A) → ADP + H+ + heptosyl-kdo2-lipidA  (cytosol)
   Genes: unknown gene

7. heptosyltransferase II (LPS core synthesis), EC 2
   ADP-L-glycero-D-manno-heptose + heptosyl-kdo2-lipidA → ADP + H+ + heptosyl-heptosyl-kdo2-lipidA  (cytosol)
   Genes: unknown gene

8. LPS heptose kinase I (LPS core synthesis)
   ATP + heptosyl-heptosyl-kdo2-lipidA → ADP + H+ + phospho-heptosyl-heptosyl-kdo2-lipidA  (cytosol)
   Genes: unknown gene

9. heptosyltransferase III (LPS core synthesis)
   ADP-L-glycero-D-manno-heptose + phospho-heptosyl-heptosyl-kdo2-lipidA → ADP + H+ + heptosyl-phospho-heptosyl-heptosyl-kdo2-lipidA  (cytosol)
   Genes: unknown gene

10. LPS heptose kinase II (LPS core synthesis)
   ATP + heptosyl-phospho-heptosyl-heptosyl-kdo2-lipidA → ADP + H+ + phospho-heptosyl-phospho-heptosyl-heptosyl-kdo2-lipidA  (cytosol)
   Genes: unknown gene

11. 3-deoxy-D-manno-octulosonic acid transferase III (LPS core biosynthesis)
   CMP-3-deoxy-D-manno-octulosonate + phospho-heptosyl-phospho-heptosyl-heptosyl-kdo2-lipidA → CMP + H+ + kdo-phospho-heptosyl-phospho-heptosyl-heptosyl-kdo2-lipidA  (cytosol)
   Genes: unknown gene

12. rhamnosyltransferase I (LPS core biosynthesis)
   dTDP-L-rhamnose + kdo-phospho-heptosyl-phospho-heptosyl-heptosyl-kdo2-lipidA → dTDP + H+ + inner core oligosaccharide lipid A (E coli)  (cytosol)
   Genes: unknown gene

13. glucosyltransferase I (LPS core synthesis)
   inner core oligosaccharide lipid A (E coli) + UDPglucose → glucosyl-inner core oligosaccharide lipid A + H+ + UDP  (cytosol)
   Genes: unknown gene

14. galactosyltransferase I (LPS core synthesis)
   glucosyl-inner core oligosaccharide lipid A + UDPglucose → galactosyl-glucosyl-inner core oligosaccharide lipid A + H+ + UDP  (cytosol)
   Genes: unknown gene

15. glucosyltransferase II (LPS core synthesis)
   galactosyl-glucosyl-inner core oligosaccharide lipid A + UDPglucose → glucosyl-galactosyl-glucosyl-inner core oligosaccharide lipid A + H+ + UDP  (cytosol)
   Genes: unknown gene

16. glucosyltransferase III (LPS core synthesis)
   glucosyl-galactosyl-glucosyl-inner core oligosaccharide lipid A + UDPglucose → glucosyl-glucosyl-galactosyl-glucosyl-inner core oligosaccharide lipid A + H+ + UDP  (cytosol)
   Genes: unknown gene

17. heptosyltransferase IV (LPS core synthesis), EC 2.4.1.56
   ADP-L-glycero-D-manno-heptose + glucosyl-glucosyl-galactosyl-glucosyl-inner core oligosaccharide lipid A → ADP + core oligosaccharide lipid A + H+  (cytosol)
   Genes: unknown gene

18. 3-deoxy-D-manno-octulosonic acid transferase, EC 2.4.99.12
   CMP-3-deoxy-D-manno-octulosonate + 2,3,23-Tetrakis(beta-hydroxymyristoyl)-D-glucosaminyl-1,6-beta-D-glucosamine 1,4-bisphosphate → CMP + H+ + KDO-lipid IV(A)  (cytosol)
   Genes: unknown gene

19. sedoheptulose 7-phosphate isomerase (reversible)
   Sedoheptulose 7-phosphate ⇌ D-Glycero-D-manno-heptose 7-phosphate  (cytosol)
   Genes: unknown gene

20. D-glycero-D-manno-heptose 7-phosphate kinase
   ATP + D-Glycero-D-manno-heptose 7-phosphate → ADP + D-Glycero-D-manno-heptose 1,7-bisphosphate + H+  (cytosol)
   Genes: unknown gene

21. D-glycero-D-manno-heptose 1,7-bisphosphate phosphatase
   D-Glycero-D-manno-heptose 1,7-bisphosphate + H2O → D-Glycero-D-manno-heptose 1-phosphate + phosphate  (cytosol)
   Genes: unknown gene

22. D-glycero-D-manno-hepose 1-phosphate adenyltransferase, EC 2.7.7.70
   ATP + D-Glycero-D-manno-heptose 1-phosphate + H+ → ADP-D-glycero-D-manno-heptose + Diphosphate  (cytosol)
   Genes: unknown gene

23. ADP-D-glycero-D-manno-heptose epimerase, EC 5.1.3.20
   ADP-D-glycero-D-manno-heptose → ADP-L-glycero-D-manno-heptose  (cytosol)
   Genes: unknown gene

24. dTDP-4-dehydrorhamnose reductase, reversible
   dTDP-4-dehydro-6-deoxy-L-mannose(2-) + H+ + NADPH ⇌ dTDP-L-rhamnose + NADP+  (cytosol)
   Genes: unknown gene

25. UDP-3-O-acetylglucosamine deacetylase, EC 3.5.1.108
   H2O + UDP-3-O-(3-hydroxytetradecanoyl)-N-acetylglucosamine → acetate + UDP-3-O-(3-hydroxytetradecanoyl)-D-glucosamine  (cytosol)
   Genes: unknown gene

26. UDP-3-O-(3-hydroxymyristoyl)glucosamine acyltransferase, EC 2.3.1.191
   (R)-3-Hydroxytetradecanoyl-[acyl-carrier protein] + UDP-3-O-(3-hydroxytetradecanoyl)-D-glucosamine → acyl carrier protein + H+ + UDP-2,3-bis(3-hydroxytetradecanoyl)glucosamine  (cytosol)
   Genes: unknown gene

27. Lipid A disaccaride synthase, EC 2.4.1.182
   2,3-Bis(3-hydroxytetradecanoyl)-beta-D-glucosaminyl 1-phosphate + UDP-2,3-bis(3-hydroxytetradecanoyl)glucosamine → H+ + Lipid A Disaccharide + UDP  (cytosol)
   Genes: unknown gene

28. Tetraacyldisaccharide 4kinase, EC 2.7.1.130
   ATP + Lipid A Disaccharide → ADP + H+ + 2,3,23-Tetrakis(beta-hydroxymyristoyl)-D-glucosaminyl-1,6-beta-D-glucosamine 1,4-bisphosphate  (cytosol)
   Genes: unknown gene

29. UDP-sugar hydrolase, EC 3.6.1.54
   H2O + UDP-2,3-bis(3-hydroxytetradecanoyl)glucosamine → 2 H+ + 2,3-Bis(3-hydroxytetradecanoyl)-beta-D-glucosaminyl 1-phosphate + UMP  (cytosol)
   Genes: unknown gene

Subsystem: Lipopolysaccharide biosynthesis